One subsystem of AGORA2 Streptococcus agalactiae CCUG 44077, a genome-scale metabolic model of Streptococcus agalactiae CCUG 44077, version 2.01: 7 reactions and 11 genes.

1. Aminobutyraldehyde Dehydrogenase, EC 1.2.1.-, 1.2.1.19, 1.2.1.3
   4-Aminobutanal + H2O + NAD+ → 4-Aminobutanoate + 2 H+ + NADH  (cytosol)
   Genes: WP_000323650.1 or (WP_000542448.1 or SAG0070_RS114065)

2. 4-Aminobutyraldehyde:nad[c]+ oxidoreductase, EC 1.2.1.3
   4-Aminobutanal + H2O + NADP+ ⇌ 4-Aminobutanoate + 2 H+ + NADPH  (cytosol)
   Genes: WP_000323650.1

3. beta-Alanyl-CoA cmmonia-lyase
   beta-Alanyl-CoA ⇌ H+ + Ammonium + acryloyl-CoA(4-)  (cytosol)
   Genes: WP_000164582.1 or SAG0070_RS113775

4. beta-Alanyl-N(pai)-methyl-L-histidine hydrolase
   Anserine + H2O ⇌ 3-Methylhistidine + beta-alanine  (cytosol)
   Genes: SAG0070_RS111610

5. N-(D-1-carboxyethyl)-beta-alanine:NAD+ oxidoreductase(beta-alanine-forming)
   beta-Alanopine + H2O + NAD+ ⇌ beta-alanine + H+ + NADH + Pyruvate  (cytosol)
   Genes: SAG0070_RS116655 or QOR44_RS06445 or WP_000358401.1

6. N-Acetyl-beta-alanine amidohydrolase
   H2O + N-Acetyl-beta-alanine ⇌ Acetate + beta-alanine  (cytosol)
   Genes: SAG0070_RS118475 or nagA

7. Beta-Aminopropion Aldehyde:NAD+ Oxidoreductase
   beta-Aminopropion aldehyde + H2O + NAD+ → beta-alanine + 2 H+ + NADH  (cytosol)
   Genes: WP_000323650.1

Subsystem: Beta-alanine metabolism